Cardiolipin Biosynthesis CL(14:0/14:0/18:0/18:0) (SMP0082716, PW083734)

Organism: Caenorhabditis elegans
Category: Metabolite Pathway / Metabolic

Reactions and transport
1. NADH + Dihydroxyacetone phosphate + Hydrogen Ion => NAD + Glycerol 3-phosphate; catalyst: Glycerol-3-phosphate dehydrogenase [NAD(+)], cytoplasmic (gpdh-2)
2. Tetradecanoyl-CoA + Glycerol 3-phosphate => Coenzyme A + LPA(14:0/0:0); catalyst: Probable glycerol-3-phosphate acyltransferase, mitochondrial (acl-6)
3. LPA(14:0/0:0) + Tetradecanoyl-CoA => Coenzyme A + PA(14:0/14:0); catalyst: Putative 1-acyl-sn-glycerol-3-phosphate acyltransferase acl-1 (acl-1)
4. Transport: PA(14:0/14:0) [Mitochondrial Outer Membrane] => PA(14:0/14:0) [Mitochondrial Inner Membrane]
5. PA(14:0/14:0) + Cytidine triphosphate => CDP-DG(14:0/14:0) + Pyrophosphate; catalyst: Phosphatidate cytidylyltransferase (cdgs-1); EC 2.7.7.41
6. CDP-DG(14:0/14:0) + Glycerol 3-phosphate => Cytidine monophosphate + PGP(14:0/14:0); catalyst: CDP-diacylglycerol--glycerol-3-phosphate 3-phosphatidyltransferase (pgs-1); EC 2.7.8.5
7. Water + PGP(14:0/14:0) => PG(14:0/14:0) + Phosphate; catalyst: Uncharacterized protein (F13D11.3)
8. PG(14:0/14:0) + CDP-DG(18:0/18:0) => Cytidine monophosphate + CL(14:0/14:0/18:0/18:0); catalyst: Probable cardiolipin synthase (CMP-forming) (crls-1)

Linked pathways
Glycolysis via Dihydroxyacetone phosphate

Proteins
Probable glycerol-3-phosphate dehydrogenase 2 (gpdh-2, P34517); Probable cardiolipin synthase (CMP-forming) (crls-1, O01916); Uncharacterized protein (F13D11.3, Q19388); CDP-diacylglycerol--glycerol-3-phosphate 3-phosphatidyltransferase (pgs-1, Q9BL79); Phosphatidate cytidylyltransferase (cdgs-1, P53439); Putative 1-acyl-sn-glycerol-3-phosphate acyltransferase acl-1 (acl-1, Q93841); Probable glycerol-3-phosphate acyltransferase, mitochondrial (acl-6, Q22949)

Metabolites
CDP-DG(14:0/14:0); CDP-DG(18:0/18:0); CL(14:0/14:0/18:0/18:0); Coenzyme A; Cytidine monophosphate; Cytidine triphosphate; Dihydroxyacetone phosphate; Glycerol 3-phosphate; Hydrogen Ion; LPA(14:0/0:0); NAD; NADH; PA(14:0/14:0); PG(14:0/14:0); PGP(14:0/14:0); Phosphate; Pyrophosphate; Tetradecanoyl-CoA; Water

Description
Cardiolipin (CL) is an important component of the inner mitochondrial membrane where it constitutes about 20% of the total lipid composition. It is essential for the optimal function of numerous enzymes that are involved in mitochondrial energy metabolism (Wikipedia). Cardiolipin biosynthesis occurs mainly in the mitochondria, but there also exists an alternative synthesis route for CDP-diacylglycerol that takes place in the endoplasmic reticulum. This second route may supplement this pathway. All membrane-localized enzymes are coloured dark green in the image. First, dihydroxyacetone phosphate (or glycerone phosphate) from glycolysis is used by the cytosolic enzyme glycerol-3-phosphate dehydrogenase [NAD(+)] to synthesize sn-glycerol 3-phosphate. Second, the mitochondrial outer membrane enzyme glycerol-3-phosphate acyltransferase esterifies an acyl-group to the sn-1 position of sn-glycerol 3-phosphate to form 1-acyl-sn-glycerol 3-phosphate (lysophosphatidic acid or LPA). Third, the enzyme 1-acyl-sn-glycerol-3-phosphate acyltransferase converts LPA into phosphatidic acid (PA or 1,2-diacyl-sn-glycerol 3-phosphate) by esterifying an acyl-group to the sn-2 position of the glycerol backbone. PA is then transferred to the inner mitochondrial membrane to continue cardiolipin synthesis. Fourth, magnesium-dependent phosphatidate cytidylyltransferase catalyzes the conversion of PA into CDP-diacylglycerol. Fifth, CDP-diacylglycerol--glycerol-3-phosphate 3-phosphatidyltransferase synthesizes phosphatidylglycerophosphate (PGP). Sixth, phosphatidylglycerophosphatase and protein-tyrosine phosphatase dephosphorylates PGP to form phosphatidylglycerol (PG). Last, cardiolipin synthase catalyzes the synthesis of cardiolipin by transferring a phosphatidyl group from a second CDP-diacylglycerol to PG.

References
PMID 22409430, PMID 28978773, PMID 26121959, PMID 7906398, PMID 9851916, PMID 24449268